Cysteine and methionine metabolism - Listeria monocytogenes SLCC2755 (serotype 1/2b)
KEGG pathway lmw00270
Organism: Listeria monocytogenes SLCC2755 (serotype 1/2b) (Prokaryotes > Bacteria > Bacilli > Listeria)
The steps and any description are KEGG's general ones. This genome's genes are matched to them by orthology.
Class: Metabolism > Amino acid metabolism

[Methionine biosynthesis, aspartate => homoserine => methionine (module M00017, complete in this genome)]
Step 1: L-Aspartate => 4-Phospho-L-aspartate. ATP + L-Aspartate <=> ADP + 4-Phospho-L-aspartate (R00480, EC 2.7.2.4). Catalysed by aspartate kinase: dapG (LMOSLCC2755_1441), LMOSLCC2755_1227, LMOSLCC2755_2379.
Step 2: 4-Phospho-L-aspartate => L-Aspartate 4-semialdehyde. L-Aspartate 4-semialdehyde + Orthophosphate + NADP+ <=> 4-Phospho-L-aspartate + NADPH + H+ (R02291, EC 1.2.1.11). Catalysed by aspartate-semialdehyde dehydrogenase: asd (LMOSLCC2755_1442).
Step 3: L-Aspartate 4-semialdehyde <=> L-Homoserine. L-Homoserine + NAD+ <=> L-Aspartate 4-semialdehyde + NADH + H+ (R01773, EC 1.1.1.3). Catalysed by homoserine dehydrogenase: hom (LMOSLCC2755_2553). Alternatively: L-Homoserine + NADP+ <=> L-Aspartate 4-semialdehyde + NADPH + H+ (R01775, EC 1.1.1.3). Catalysed by homoserine dehydrogenase: hom.
Step 4: L-Homoserine <=> O-Succinyl-L-homoserine. Succinyl-CoA + L-Homoserine <=> CoA + O-Succinyl-L-homoserine (R01777, EC 2.3.1.46). Catalysed by homoserine O-acetyltransferase/O-succinyltransferase: metX (LMOSLCC2755_0600).
Step 5: O-Succinyl-L-homoserine => L-Cystathionine. O-Succinyl-L-homoserine + L-Cysteine <=> L-Cystathionine + Succinate (R03260, EC 2.5.1.48). Catalysed by cystathionine gamma-synthase: metC-2 (LMOSLCC2755_1692).
Step 6: From the product of step 3: L-Homoserine => O-Phospho-L-homoserine. ATP + L-Homoserine <=> ADP + O-Phospho-L-homoserine (R01771, EC 2.7.1.39). Catalysed by homoserine kinase: thrB (LMOSLCC2755_2551).
Step 7: O-Phospho-L-homoserine => L-Cystathionine. Reaction R13363. No gene is listed for this step.
Step 8: L-Cystathionine => L-Homocysteine. L-Cystathionine + H2O <=> L-Homocysteine + Ammonia + Pyruvate (R01286, EC 4.4.1.13). Catalysed by cysteine-S-conjugate beta-lyase: metC-1 (LMOSLCC2755_1691); cysteine-S-conjugate beta-lyase: LMOSLCC2755_2375.
Step 9: L-Homocysteine => L-Methionine. 5-Methyltetrahydrofolate + L-Homocysteine <=> Tetrahydrofolate + L-Methionine (R00946, EC 2.1.1.13). Catalysed by methionine synthase / methylenetetrahydrofolate reductase (NADH): LMOSLCC2755_1690. Alternatively: 5-Methyltetrahydropteroyltri-L-glutamate + L-Homocysteine <=> Tetrahydropteroyltri-L-glutamate + L-Methionine (R04405, EC 2.1.1.14). Catalysed by 5-methyltetrahydropteroyltriglutamate--homocysteine methyltransferase: metE (LMOSLCC2755_1693).

[Cysteine biosynthesis, serine => cysteine (module M00021, complete in this genome)]
Step 1: L-Serine <=> O-Acetyl-L-serine. L-Serine + Acetyl-CoA <=> O-Acetyl-L-serine + CoA (R00586, EC 2.3.1.30). Catalysed by serine O-acetyltransferase: cysE (LMOSLCC2755_0236).
Step 2: O-Acetyl-L-serine + Hydrogen sulfide => L-Cysteine. O-Acetyl-L-serine + Hydrogen sulfide <=> L-Cysteine + Acetate (R00897, EC 2.5.1.47). Catalysed by cysteine synthase: cysK (LMOSLCC2755_0221).

[Cysteine biosynthesis, methionine => cysteine (module M00609, partly present)]
Step 1: L-Methionine => S-Adenosyl-L-methionine. Orthophosphate + Diphosphate + S-Adenosyl-L-methionine <=> ATP + L-Methionine + H2O (R00177, EC 2.5.1.6). Catalysed by S-adenosylmethionine synthetase: metK (LMOSLCC2755_1676), LMOSLCC2755_1741.
Step 2: S-Adenosyl-L-methionine => S-Adenosyl-L-homocysteine. Reaction R10404. No gene is listed for this step.
Step 3: S-Adenosyl-L-homocysteine => S-Ribosyl-L-homocysteine. S-Adenosyl-L-homocysteine + H2O <=> S-Ribosyl-L-homocysteine + Adenine (R00194, EC 3.2.2.9). Catalysed by adenosylhomocysteine nucleosidase: LMOSLCC2755_1500.
Step 4: S-Ribosyl-L-homocysteine => L-Homocysteine. S-Ribosyl-L-homocysteine <=> (S)-4,5-Dihydroxypentane-2,3-dione + L-Homocysteine (R01291, EC 4.4.1.21). Catalysed by S-ribosylhomocysteine lyase: luxS (LMOSLCC2755_1291).
Step 5: L-Homocysteine => L-Cystathionine. Reaction R10305. No gene is listed for this step.
Step 6: L-Cystathionine <=> L-Cysteine. Reaction R01001. No gene is listed for this step.

[Further reactions]
5'-Methylthioadenosine => 5-Methylthio-D-ribose. 5'-Methylthioadenosine + H2O <=> Adenine + 5-Methylthio-D-ribose (R01401, EC 3.2.2.9). Catalysed by adenosylhomocysteine nucleosidase: LMOSLCC2755_1500.
4-Methylthio-2-oxobutanoic acid <=> L-Methionine. L-Glutamine + 4-Methylthio-2-oxobutanoic acid <=> 2-Oxoglutaramate + L-Methionine (R12507, EC 2.6.1.117). Catalysed by L-glutamine---4-(methylsulfanyl)-2-oxobutanoate aminotransferase: LMOSLCC2755_0293.
Methanethiol => L-Methionine. O-Acetyl-L-homoserine + Methanethiol <=> L-Methionine + Acetate (R00651, EC 2.5.1.49). Catalysed by O-acetylhomoserine (thiol)-lyase: cysD (LMOSLCC2755_0601).
L-Homoserine => O-Acetyl-L-homoserine. Acetyl-CoA + L-Homoserine <=> CoA + O-Acetyl-L-homoserine (R01776, EC 2.3.1.31). Catalysed by homoserine O-acetyltransferase/O-succinyltransferase: metX.
O-Acetyl-L-homoserine => L-Homocysteine. O-Acetyl-L-homoserine + Hydrogen sulfide <=> L-Homocysteine + Acetate (R01287, EC 2.5.1.49). Catalysed by O-acetylhomoserine (thiol)-lyase: cysD.
O-Acetyl-L-homoserine => L-Homocysteine. O-Acetyl-L-homoserine + Thiosulfate + Thioredoxin + H+ <=> L-Homocysteine + Sulfite + Thioredoxin disulfide + Acetate (R02026). Catalysed by cystathionine gamma-synthase: metC-2; O-acetylhomoserine (thiol)-lyase: cysD.
O-Acetyl-L-homoserine => L-Cystathionine. O-Acetyl-L-homoserine + L-Cysteine <=> L-Cystathionine + Acetate (R03217, EC 2.5.1.48). Catalysed by cystathionine gamma-synthase: metC-2.
O-Succinyl-L-homoserine => 2-Oxobutanoate. O-Succinyl-L-homoserine + H2O <=> 2-Oxobutanoate + Succinate + Ammonia (R00999, EC 2.5.1.48). Catalysed by cystathionine gamma-synthase: metC-2.
2-Oxobutanoate <=> (S)-2-Aminobutanoate. (S)-2-Aminobutanoate + 2-Oxoglutarate <=> 2-Oxobutanoate + L-Glutamate (R10991, EC 2.6.1.42). Catalysed by branched-chain amino acid aminotransferase: ilvE (LMOSLCC2755_0980).
(S)-2-Aminobutanoate => gamma-L-Glutamyl-L-2-aminobutyrate. ATP + L-Glutamate + (S)-2-Aminobutanoate <=> ADP + Orthophosphate + gamma-L-Glutamyl-L-2-aminobutyrate (R10993, EC 6.3.2.2). Catalysed by glutamate---cysteine ligase: gshAB (LMOSLCC2755_2794).
O-Succinyl-L-homoserine => L-Homocysteine. O-Succinyl-L-homoserine + Hydrogen sulfide <=> L-Homocysteine + Succinate (R01288, EC 2.5.1.48). Catalysed by cystathionine gamma-synthase: metC-2.
L-Cysteine <=> Pyruvate. L-Cysteine + H2O <=> Hydrogen sulfide + Pyruvate + Ammonia (R00782, EC 4.4.1.13). Catalysed by cysteine-S-conjugate beta-lyase: metC-1; cysteine-S-conjugate beta-lyase: LMOSLCC2755_2375.
3-Sulfino-L-alanine => 3-Sulfinylpyruvate. 3-Sulfino-L-alanine + 2-Oxoglutarate <=> 3-Sulfinylpyruvate + L-Glutamate (R02619, EC 2.6.1.1). Catalysed by aspartate aminotransferase: aspB-1 (LMOSLCC2755_1957).
Mercaptopyruvate => 3-Mercaptolactate. 3-Mercaptolactate + NAD+ <=> Mercaptopyruvate + NADH + H+ (R03104, EC 1.1.1.27). Catalysed by L-lactate dehydrogenase: LMOSLCC2755_1679, ldh-2 (LMOSLCC2755_1541), ldh-1 (LMOSLCC2755_0208).
L-Cysteine <=> Mercaptopyruvate. L-Cysteine + 2-Oxoglutarate <=> Mercaptopyruvate + Glutamate (R00896, EC 2.6.1.1). Catalysed by aspartate aminotransferase: aspB-1.
L-Cysteate <=> 3-Sulfopyruvate. L-Cysteate + 2-Oxoglutarate <=> 3-Sulfopyruvate + L-Glutamate (R02433, EC 2.6.1.1). Catalysed by aspartate aminotransferase: aspB-1.
L-Cystine => Thiocysteine. L-Cystine + H2O <=> Pyruvate + Ammonia + Thiocysteine (R02408, EC 4.4.1.13). Catalysed by cysteine-S-conjugate beta-lyase: metC-1; cysteine-S-conjugate beta-lyase: LMOSLCC2755_2375.
L-Serine => Dehydroalanine. L-Serine <=> Dehydroalanine + H2O (R00590, EC 4.3.1.17). Catalysed by L-serine dehydratase: sdhA (LMOSLCC2755_1873), sdhB (LMOSLCC2755_1874).
O-Phospho-L-serine <=> 3-Phosphonooxypyruvate. O-Phospho-L-serine + 2-Oxoglutarate <=> 3-Phosphonooxypyruvate + L-Glutamate (R04173, EC 2.6.1.52). Catalysed by phosphoserine aminotransferase: serC (LMOSLCC2755_2846).
3-Phosphonooxypyruvate <=> 3-Phospho-D-glycerate. 3-Phospho-D-glycerate + NAD+ <=> 3-Phosphonooxypyruvate + NADH + H+ (R01513, EC 1.1.1.95). Catalysed by D-3-phosphoglycerate dehydrogenase / 2-oxoglutarate reductase: LMOSLCC2755_2845.
O-Phospho-L-serine => L-Cysteine. O-Phospho-L-serine + Hydrogen sulfide <=> L-Cysteine + Orthophosphate (R07274, EC 2.5.1.47). Catalysed by cysteine synthase: cysK.
L-Methionine S-oxide => L-Methionine. L-Methionine + Thioredoxin disulfide + H2O <=> L-Methionine S-oxide + Thioredoxin (R02025, EC 1.8.4.14). Catalysed by L-methionine (R)-S-oxide reductase: LMOSLCC2755_1604.

[Modules complete in this genome]
Cysteine biosynthesis, serine => cysteine (M00021)
Methionine biosynthesis, aspartate => homoserine => methionine (M00017)
